One subsystem of 1263048.0 (lanl/friendlyNets), a genome-scale metabolic model of Bacteroides intestinalis CAG:315: 56 reactions and 41 genes.
The model file names no subsystems; reactions are grouped by the subsystem or pathway that their identifiers have in BiGG, VMH, KEGG or MetaCyc, so a group may be only a fragment of its pathway.

- Guanosine 3',5'-bis(diphosphate) + H2O -> PPi + GDP in the cytosol. guanosine-3',5'-bis(diphosphate) 3'-diphosphohydrolase (EC 3.1.7.2), encoded by CDD93433.1 or CDD97065.1.
- ATP + AMP + H+ <-> 2 ADP in the cytosol. ATP:AMP phosphotransferase (EC 2.7.4.3), encoded by CDD96296.1.
- H2O + AMP <-> ribose-5-phosphate + Adenine in the cytosol. AMP phosphoribohydrolase (EC 3.2.2.4), encoded by CDD97716.1.
- PRPP + Adenine -> PPi + AMP + H+ in the cytosol. AMP:diphosphate phospho-D-ribosyltransferase (EC 2.4.2.7, 2.4.2.8), encoded by CDD92706.1.
- Phosphate + Adenosine <-> Adenine + Ribose 1-phosphate in the cytosol. Adenosine:phosphate alpha-D-ribosyltransferase (EC 2.4.2.1), encoded by CDD92134.1 or CDD92601.1.
- Phosphate + Deoxyadenosine <-> deoxyribose-1-phosphate + Adenine in the cytosol. Deoxyadenosine:orthophosphate ribosyltransferase (EC 2.4.2.1), encoded by CDD92134.1 or CDD92601.1.
- Phosphate + Deoxyguanosine <-> Guanine + deoxyribose-1-phosphate in the cytosol. Deoxyguanosine:orthophosphate ribosyltransferase (EC 2.4.2.1, 2.4.2.4), encoded by CDD92134.1 or CDD92601.1.
- Phosphate + Guanosine <-> Guanine + Ribose 1-phosphate in the cytosol. guanosine:phosphate alpha-D-ribosyltransferase (EC 2.4.2.1, 2.4.2.15), encoded by CDD92134.1 or CDD92601.1.
- PRPP + Guanine -> PPi + H+ + GMP in the cytosol. GMP:diphosphate 5-phospho-alpha-D-ribosyltransferase (EC 2.4.2.22, 2.4.2.7, 2.4.2.8), encoded by CDD96297.1.
- GMP + H2O -> Guanosine + Phosphate in the cytosol. Guanosine 5'-monophosphate phosphohydrolase (EC 3.1.3.5), encoded by CDD96640.1 or CDD96914.1 or CDD96638.1 or CDD93384.1.
- H2O + Guanosine <-> D-Ribose + Guanine in the cytosol. Guanosine ribohydrolase (EC 3.2.2.1, 3.2.2.8), encoded by CDD92748.1.
- Xanthosine + H2O <-> D-Ribose + XAN in the cytosol. Xanthosine ribohydrolase (EC 3.2.2.1, 3.2.2.8), encoded by CDD92748.1.
- H2O + Inosine <-> D-Ribose + HYXN in the cytosol. Inosine ribohydrolase (EC 3.2.2.1, 3.2.2.2, 3.2.2.8), encoded by CDD92748.1.
- PRPP + HYXN -> IMP + PPi + H+ in the cytosol. IMP:diphosphate phospho-D-ribosyltransferase (EC 2.4.2.8), encoded by CDD96297.1.
- GTP + L-Aspartate + IMP -> Phosphate + GDP + 2 H+ + Adenylosuccinate in the cytosol. IMP:L-aspartate ligase (GDP-forming) (EC 6.3.4.4), encoded by CDD95434.1.
- Adenylosuccinate <-> AMP + Fumarate in the cytosol. N6-(1,2-dicarboxyethyl)AMP AMP-lyase (fumarate-forming) (EC 4.3.2.2), encoded by CDD92359.1 or CDD92359.1.
- SAICAR <-> H+ + Fumarate + AICAR in the cytosol. 1-(5'-Phosphoribosyl)-5-amino-4-(N-succinocarboxamide)-imidazole AMP-lyase (EC 4.3.2.2), encoded by CDD92359.1.
- AICAR + PPi + H+ <-> 5-Amino-4-imidazolecarboxyamide + PRPP in the cytosol. 1-(5'-Phosphoribosyl)-5-amino-4-imidazolecarboxamide:pyrophosphate phosphoribosyltransferase (EC 2.4.2.7), encoded by CDD92706.1.
- H2O + L-Glutamine + PRPP -> 5-Phosphoribosylamine + PPi + L-Glutamate + H+ in the cytosol. 5-phosphoribosylamine:diphosphate phospho-alpha-D-ribosyltransferase (glutamate-amidating) (EC 2.4.2.14), encoded by CDD95736.1 or CDD97446.1.
- ATP + Glycine + 5-Phosphoribosylamine -> ADP + Phosphate + H+ + GAR in the cytosol. 5-Phospho-D-ribosylamine:glycine ligase (ADP-forming) (EC 6.3.4.13), encoded by CDD94489.1.
- 10-Formyltetrahydrofolate + GAR <-> H+ + Tetrahydrofolate + N-Formyl-GAR in the cytosol. 10-Formyltetrahydrofolate:5'-phosphoribosylglycinamide formyltransferase (EC 2.1.2.2), encoded by CDD92292.1.
- 10-Formyltetrahydrofolate + AICAR <-> FAICAR + Tetrahydrofolate in the cytosol. 10-Formyltetrahydrofolate:5'-phosphoribosyl-5-amino-4-imidazolecarboxamide formyltransferase (EC 2.1.2.3), encoded by CDD93363.1.
- H2O + ATP + L-Glutamine + N-Formyl-GAR -> 5'-Phosphoribosylformylglycinamidine + ADP + Phosphate + L-Glutamate + H+ in the cytosol. 5'-Phosphoribosylformylglycinamide:L-glutamine amido-ligase (ADP-forming) (EC 6.3.5.3), encoded by CDD93802.1 and CDD93802.1.
- PRPP + XAN -> PPi + H+ + XMP in the cytosol. XMP:pyrophosphate phosphoribosyltransferase (EC 2.4.2.22, 2.4.2.8), encoded by CDD94057.1.
- XMP + H2O + ATP + L-Glutamine -> PPi + AMP + L-Glutamate + 3 H+ + GMP in the cytosol. Xanthosine-5'-phosphate:L-glutamine amido-ligase (AMP-forming) (EC 6.3.5.2), encoded by CDD90990.1 or CDD93365.1 or CDD90990.1 or CDD93365.1.
- ATP + H+ + GMP <-> ADP + GDP in the cytosol. ATP:GMP phosphotransferase (EC 2.7.4.8), encoded by CDD93261.1.
- H2O + XMP -> Phosphate + Xanthosine in the cytosol. Xanthosine 5'-phosphate phosphohydrolase (EC 3.1.3.5), encoded by CDD96640.1 or CDD96914.1 or CDD96638.1 or CDD93384.1.
- Phosphate + Xanthosine <-> XAN + Ribose 1-phosphate in the cytosol. Xanthosine:orthophosphate ribosyltransferase (EC 2.4.2.-, 2.4.2.1), encoded by CDD92134.1 or CDD92601.1.
- Inosine + Phosphate <-> Ribose 1-phosphate + HYXN in the cytosol. inosine:phosphate alpha-D-ribosyltransferase (EC 2.4.2.1, 2.4.2.15), encoded by CDD92134.1 or CDD92601.1.
- Phosphate + Deoxyinosine <-> HYXN + deoxyribose-1-phosphate in the cytosol. Deoxyinosine:orthophosphate ribosyltransferase (EC 2.4.2.1, 2.4.2.4), encoded by CDD92134.1 or CDD92601.1.
- H2O + NAD + IMP <-> NADH + H+ + XMP in the cytosol. IMP:NAD+ oxidoreductase (EC 1.1.1.205), encoded by CDD92395.1.
- H2O + IMP -> Phosphate + Inosine in the cytosol. Inosine 5'-monophosphate phosphohydrolase (EC 3.1.3.5, 3.1.3.99), encoded by CDD96640.1 or CDD96914.1 or CDD96638.1 or CDD93384.1.
- H2O + H+ + Guanine -> NH3 + XAN in the cytosol. Guanine aminohydrolase (EC 3.5.4.3), encoded by CDD92970.1.
- GTP + trdrd -> dGTP + H2O + trdox in the cytosol. 2'-Deoxyguanosine 5'-triphosphate:oxydized-thioredoxin 2'-oxidoreductase (EC 1.17.4.2), encoded by CDD96360.1 or CDD95715.1.
- ATP + dGDP <-> ADP + dGTP in the cytosol. ATP:dGDP phosphotransferase (EC 2.7.4.6), encoded by CDD91641.1.
- H2O + dGTP -> PPi + 2 H+ + dGMP in the cytosol. 2'-Deoxyguanosine 5'-triphosphate diphosphohydrolase (EC 3.6.1.-, 3.6.1.19), encoded by CDD94876.1.
- dGMP + H2O -> Deoxyguanosine + Phosphate in the cytosol. 2'-Deoxyguanosine 5'-monophosphate phosphohydrolase (EC 3.1.3.5), encoded by CDD96640.1 or CDD96914.1 or CDD96638.1 or CDD93384.1.
- ATP + H+ + dGMP <-> dGDP + ADP in the cytosol. ATP:(d)GMP phosphotransferase (EC 2.7.4.12, 2.7.4.8), encoded by CDD93261.1.
- ATP + GDP <-> ADP + GTP in the cytosol. ATP:GDP phosphotransferase (EC 2.7.4.6), encoded by CDD91641.1.
- H2O + AMP -> Phosphate + Adenosine in the cytosol. Adenosine 5'-monophosphate phosphohydrolase (EC 3.1.3.5), encoded by CDD96640.1 or CDD96914.1 or CDD96638.1 or CDD93384.1.
- ATP + IDP <-> ADP + ITP in the cytosol. ATP:IDP phosphotransferase (EC 2.7.4.6), encoded by CDD91641.1.
- ATP + Sulfate -> PPi + APS in the cytosol. ATP:sulfate adenylyltransferase (EC 2.7.7.4), encoded by CDD92819.1 or CDD92818.1.
- ATP + APS -> 3-phosphoadenylylsulfate + ADP + H+ in the cytosol. ATP:adenylylsulfate 3'-phosphotransferase (EC 2.7.1.25), encoded by CDD92821.1.
- ATP + GTP -> Guanosine 5'-triphosphate,3'-diphosphate + AMP + 2 H+ in the cytosol. ATP:GTP 3'-diphosphotransferase (EC 2.7.6.5), encoded by CDD97916.1 or CDD93433.1 or CDD97065.1.
- dAMP + ATP + H+ <-> ADP + dADP in the cytosol. ATP:dAMP phosphotransferase (EC 2.7.4.11, 2.7.4.3), encoded by CDD96296.1.
- ATP + dADP <-> ADP + dATP in the cytosol. ATP:dADP phosphotransferase (EC 2.7.4.6), encoded by CDD91641.1.
- 2',3'-Cyclic AMP + H2O -> 3'-AMP + H+ in the cytosol. 2',3'-Cyclic AMP 3'-nucleotidohydrolase (EC 3.1.4.16), encoded by CDD96914.1.
- 2',3'-Cyclic GMP + H2O -> Gp + H+ in the cytosol. 2',3'-Cyclic GMP 3'-nucleotidohydrolase (EC 3.1.4.16), encoded by CDD96914.1.
- H2O + GTP -> Phosphate + GDP + H+ in the cytosol. GTP phosphohydrolase (vesicle-releasing) (EC 3.6.1.15, 3.6.1.5, 3.6.5.1), encoded by CDD95314.1 or CDD98252.1.
- H2O + dAMP -> Phosphate + Deoxyadenosine in the cytosol. 2'-Deoxyadenosine 5'-monophosphate phosphohydrolase (EC 3.1.3.5), encoded by CDD96640.1 or CDD96914.1 or CDD96638.1 or CDD93384.1.
- H2O + GTP -> PPi + 2 H+ + GMP in the cytosol. GTP diphosphohydrolase (diphosphate-forming) (EC 3.6.1.19, 3.6.1.8), encoded by CDD94876.1.
- GDP + trdrd -> H2O + dGDP + trdox in the cytosol. 2'-Deoxyguanosine 5'-diphosphate:oxidized-thioredoxin 2'-oxidoreductase (EC 1.17.4.1), encoded by CDD93102.1 or CDD93105.1 or CDD97825.1 or CDD91380.1.
- H2O + ATP -> PPi + AMP + 2 H+ in the cytosol. ATP diphosphohydrolase (diphosphate-forming) (EC 3.6.1.8), encoded by CDD94876.1.
- dIDP + ATP <-> dITP + ADP in the cytosol. ATP:dIDP phosphotransferase (EC 2.7.4.6), encoded by CDD91641.1.
- ATP + trdrd -> H2O + dATP + trdox in the cytosol. 2'-Deoxyadenosine 5'-triphosphate:oxydized-thioredoxin 2'-oxidoreductase (EC 1.17.4.2), encoded by CDD96360.1 or CDD95715.1.
- 5-Hydroxy-2-oxo-4-ureido-2,5-dihydro-1H-imidazole-5-carboxylate -> (R)-Allantoin + CO2 in the cytosol. rxn04457, no gene assigned.

Genes: CDD96297.1, CDD92134.1, CDD92601.1, CDD92359.1, CDD92706.1, CDD92821.1, CDD93433.1, CDD97065.1, CDD96296.1, CDD96640.1, CDD96914.1, CDD96638.1, CDD93384.1, CDD97716.1, CDD90990.1, CDD93365.1, CDD96360.1, CDD95715.1, CDD92748.1, CDD95736.1, CDD97446.1, CDD91641.1, CDD95434.1, CDD93261.1, CDD94057.1, CDD94489.1, CDD92819.1, CDD92818.1, CDD97916.1, CDD93363.1, CDD92395.1, CDD95314.1, CDD98252.1, CDD94876.1, CDD93802.1, CDD93102.1, CDD93105.1, CDD97825.1, CDD91380.1, CDD92970.1, CDD92292.1

Subsystem: Purine metabolism